One subsystem of AP014655.1 (sDiegoMart/coralme), a genome-scale metabolic model of an organism or community that the file does not name: 3 reactions and 3 genes.
The model file names no subsystems; reactions are grouped by the subsystem or pathway that their identifiers have in BiGG, VMH, KEGG or MetaCyc, so a group may be only a fragment of its pathway.

1. Glycolate dehydrogenase (NAD), EC 1.1.1.26, 1.1.1.29, 1.1.1.79
   H+ + NADH + Glyoxylate → NAD+ + Glycolate  (cytosol)
   Genes: G_PA14_61210 [MT1_3632]
   Rhea 18229, 18230; KEGG R00717; MetaNetX MNXR100331

2. Glycolate dehydrogenase (NADP), EC 1.1.1.79, 1.1.1.81
   H+ + NADPH + Glyoxylate → NADP+ + Glycolate  (cytosol)
   Genes: G_PA14_45030 [MT1_3471]
   Rhea 10992, 10993; KEGG R00465; MetaNetX MNXR100332

3. Glyoxalate carboligase, EC 4.1.1.47
   H+ + 2 Glyoxylate → CO2 + 2-Hydroxy-3-oxopropanoate  (cytosol)
   Genes: G_PA14_45000 [MT1_3468]
   Rhea 10136, 10137; KEGG R00013; MetaNetX MNXR100303

Genes: G_PA14_61210, G_PA14_45030, G_PA14_45000

Subsystem: Glyoxylate Metabolism